A KEGG organism pathway
Organism: Vibrio sp. STUT-A16 (Prokaryotes > Bacteria > other Gammaproteobacteria > Vibrio)
The steps and any description are KEGG's general ones. This genome's genes are matched to them by orthology.
Only part of this genome's gene assignments is listed here.

## Reactions
  L-Arginine <=> D-Arginine (R00567, EC 5.1.1.10). Catalysed by amino-acid racemase: ygeA (VspSTUT16_47440).
  L-Alanine <=> D-Alanine (R00401, EC 5.1.1.1). Catalysed by alanine racemase: alr2 (VspSTUT16_47040).
  D-Alanine => D-Alanyl-D-alanine. ATP + 2 D-Alanine <=> ADP + Orthophosphate + D-Alanyl-D-alanine (R01150, EC 6.3.2.4). Catalysed by D-alanine-D-alanine ligase: ddl (VspSTUT16_31730).
  L-Glutamine <=> D-Glutamine (R00579, EC 5.1.1.10). Catalysed by amino-acid racemase: ygeA.
  D-Glutamine => D-Glutamate. D-Glutamine + H2O <=> D-Glutamate + Ammonia (R01579, EC 3.5.1.2). Catalysed by glutaminase: glsA (VspSTUT16_04030).
  D-Glutamate => UDP-N-acetylmuramoyl-L-alanyl-D-glutamate. ATP + UDP-N-acetylmuramoyl-L-alanine + D-Glutamate <=> ADP + Orthophosphate + UDP-N-acetylmuramoyl-L-alanyl-D-glutamate (R02783, EC 6.3.2.9). Catalysed by UDP-N-acetylmuramoylalanine--D-glutamate ligase: murD (VspSTUT16_26530).
  L-Glutamate <=> D-Glutamate (R00260, EC 5.1.1.3). Catalysed by glutamate racemase: murI (VspSTUT16_01240).
  L-Serine <=> D-Serine (R00589, EC 5.1.1.10). Catalysed by amino-acid racemase: ygeA.
  D-Serine <=> Pyruvate. D-Serine <=> Pyruvate + Ammonia (R00221, EC 4.3.1.18). Catalysed by D-serine dehydratase: dsdA (VspSTUT16_19000).
  L-Ornithine <=> D-Ornithine (R00672, EC 5.1.1.10). Catalysed by amino-acid racemase: ygeA.
  L-Cysteine <=> D-Cysteine (R00903, EC 5.1.1.10). Catalysed by amino-acid racemase: ygeA.
  LL-2,6-Diaminoheptanedioate <=> meso-2,6-Diaminoheptanedioate (R02735, EC 5.1.1.7). Catalysed by diaminopimelate epimerase: dapF (VspSTUT16_00620).
  L-Lysine <=> D-Lysine (R00460, EC 5.1.1.10). Catalysed by amino-acid racemase: ygeA.

This pathway is D-Amino acid metabolism - Vibrio sp. STUT-A16.
KEGG pathway vis00470
Class: Metabolism > Metabolism of other amino acids
